Glycerolipid metabolism in Vulcanisaeta moutnovskia (strain 768-28)
Subsystem of Path2Models BMID000000142001, a genome-scale metabolic model of Vulcanisaeta moutnovskia (strain 768-28). It holds 3 reactions and 4 genes.
The model assigns no subsystems; reactions are grouped by the KEGG pathway of their KEGG reaction, so a group may be only a fragment of its pathway. Arrows are two-way because the pipeline did not curate directions.

- H(+) + sn-glycerol 3-phosphate(2-) + ADP <=> ATP + alditol in the intracellular. ATP:glycerol 3-phosphotransferase (EC 2.7.1.30), encoded by glpK [VMUT_0118] or VMUT_RS07025 [VMUT_1361] or MetaCyc_GHEG_119_MONOMER.
- H2O + sn-glycerol 3-phosphate(2-) <=> alditol + phosphate in the intracellular. sn-glycerol-3-phosphate phosphohydrolase (EC 3.1.3.21), encoded by glpK [VMUT_0118] or VMUT_RS07025 [VMUT_1361].
- H2O + D-glyceraldehyde + NAD(+) <=> 2 H(+) + NADH(2-) + D-glycerate in the intracellular. D-Glyceraldehyde:NAD+ oxidoreductase (EC 1.2.1.3), encoded by VMUT_RS06415 [VMUT_1240].

Genes: glpK, VMUT_RS07025, MetaCyc_GHEG_119_MONOMER, VMUT_RS06415